Pathway: beta-Lactam resistance - Staphylococcus aureus subsp. aureus ST228/16125 (MRSA)
KEGG pathway sauw01501
Organism: Staphylococcus aureus subsp. aureus ST228/16125 (MRSA) (Prokaryotes > Bacteria > Bacilli > Staphylococcus)
Derived from the reference map by orthology, which does not show that the pathway is active here.
Class: Human Diseases > Drug resistance: antimicrobial

Interactions and regulation (reference wiring, genes placed by orthology):
- Key: -> activation, -| inhibition, => induced expression, =| repressed expression, --- binding, -+- dissociation, ..> indirect effect, -/- lost interaction, ... state change.
- beta-Lactam antibiotics -| pbpA; pbp2; pbp3
- beta-Lactam antibiotics -> oppB group (oppB, oppD, oppF, SAI5S5_1006920 [oppA], SAI5S5_1006890 [oppC]) (indirect effect)
- beta-Lactam antibiotics -> mecR1

Genes:
- SAI5S5_1006920: Similar to peptide binding protein OppA [K15580]
- oppB (SAI5S5_1006880): Oligopeptide transport system permease protein [K15581]
- SAI5S5_1006890: Oligopeptide transport system permease protein OppC [K15582]
- oppD (SAI5S5_1006900): Oligopeptide transport system ATP-binding protein OppD homologue [K15583]
- oppF (SAI5S5_1006910): Oligopeptide transport system ATP-binding protein OppF homologue [K10823]
- mecR1 (SAI5S5_1000280): Methicillin-resistance MecR1 regulatory protein [K02547]
- mecA (SAI5S5_1000270): Penicillin binding protein 2 prime [K02545; EC 3.4.16.4]
- SAI5S5_1004930: ATP-binding cassette transporter
- pbpA (SAI5S5_1008340): Penicillin-binding protein 1 [K12552; EC 3.4.-.-]
- pbp3 (SAI5S5_1011220): Penicillin-binding protein 3 [K12553; EC 3.4.-.-]
- pbp2 (SAI5S5_1010430): Penicillin-binding protein 2 [K05366; EC 2.4.99.28, 3.4.16.4]
